Cardiolipin Biosynthesis CL(12:0/15:0/18:1(9Z)/25:1(11Z)) (PW006906)

Organism: Saccharomyces cerevisiae S288C
Source: YMDB

Proteins:
Probable 1-acyl-sn-glycerol-3-phosphate acyltransferase (SLC1, YDL052C, P33333); Glycerol-3-phosphate O-acyltransferase 1 (GPT1, YBL011W, P32784); Glycerol-3-phosphate O-acyltransferase 2 (GPT2, YKR067W, P36148); Lysophospholipid acyltransferase (ALE1, YOR175C, Q08548); CDP-diacylglycerol--glycerol-3-phosphate 3-phosphatidyltransferase (PGS1, YCL004W, P25578); Phosphatidate cytidylyltransferase (CDS1, YBR029C, P38221); Cardiolipin synthase (CRD1, YDL142C, Q07560); Lipase 5 (TGL5, YOR081C, Q12043); Lipase 4 (TGL4, YKR089C, P36165); Phosphatidylglycerophosphatase GEP4, mitochondrial (GEP4, YHR100C, P38812); Taz1p (N1NWI7); Cld1p (N1P9W4); Mitochondrial distribution and morphology protein 35 (MDM35, YKL053C-A, O60200); Mitochondrial distribution and morphology protein 10 (MDM10, YAL010C, P18409); Maintenance of mitochondrial morphology protein 1 (MMM1, YLL006W, P41800); Mitochondrial distribution and morphology protein 34 (MDM34, YGL219C, P53083); Phosphatidate cytidylyltransferase, mitochondrial (TAM41, YGR046W, P53230); Protein UPS1, mitochondrial (UPS1, YLR193C, Q05776); Lysophosphatidic acid:oleoyl-CoA acyltransferase 1 (LOA1, YPR139C, Q06508); Mitochondrial distribution and morphology protein 12 (MDM12, YOL009C, Q92328)

Metabolites:
Coenzyme A; Glycerol 3-phosphate; Pyrophosphate; LPA(16:0/0:0); Cytidine triphosphate; Palmityl-CoA; Dihydroxyacetone phosphate; Cytidine monophosphate; NADPH; NADP; hexadec-2-enoyl-CoA; palmitoyl-CoA; hydron; water; phosphate; PA(16:0/16:1(9Z)); CL(12:0/15:0/18:1(9Z)/25:1(11Z)); 1-MLCL(0:0/12:0/15:0/18:1(9Z)); 2-MLCL(12:0/15:0/18:1(9Z)/0:0); CDP-DG(12:0/15:0); CDP-DG(18:1(9Z)/25:1(11Z)); PA(12:0/15:0); PGP(16:0/16:0); PG(16:0/16:0); Glycerone phosphate

Reactions of these enzymes among the pathway's metabolites:
1. PA(12:0/15:0) + Hydrogen Ion + Cytidine triphosphate => Pyrophosphate + CDP-DG(12:0/15:0); enzyme: Phosphatidate cytidylyltransferase (CDS1), Phosphatidate cytidylyltransferase, mitochondrial (TAM41)
2. CDP-DG(12:0/15:0) + Glycerol 3-phosphate => PGP(16:0/16:0) + Hydrogen Ion + Cytidine monophosphate; enzyme: CDP-diacylglycerol--glycerol-3-phosphate 3-phosphatidyltransferase (PGS1)
3. PGP(16:0/16:0) + water => phosphate + PG(16:0/16:0); enzyme: Phosphatidylglycerophosphatase GEP4, mitochondrial (GEP4)
4. PG(16:0/16:0) + CDP-DG(18:1(9Z)/25:1(11Z)) => Cytidine monophosphate + Hydrogen Ion + CL(12:0/15:0/18:1(9Z)/25:1(11Z)); enzyme: Cardiolipin synthase (CRD1)
5. CL(12:0/15:0/18:1(9Z)/25:1(11Z)) => 1-MLCL(0:0/12:0/15:0/18:1(9Z)); enzyme: Cld1p (N1P9W4)
6. 2-MLCL(12:0/15:0/18:1(9Z)/0:0) => CL(12:0/15:0/18:1(9Z)/25:1(11Z)); enzyme: Taz1p (N1NWI7)